ME_matrix_GlcAer_WT (opencobra/cobratoolbox): Reactions with no subsystem (part 122 of 494)
Organism: an organism or community that the file does not name
61636 reactions.

- 374 EF-G.GTP + 24 EF-Tu.GTP.ala1-tRNA + 13 EF-Tu.GTP.ala2-tRNA + 23 EF-Tu.GTP.arg1-tRNA + EF-Tu.GTP.argU-tRNA + EF-Tu.GTP.argX-tRNA + 10 EF-Tu.GTP.asn1-tRNA + 21 EF-Tu.GTP.asp1-tRNA + 5 EF-Tu.GTP.cysT-tRNA + 8 EF-Tu.GTP.gln1-tRNA + 10 EF-Tu.GTP.gln2-tRNA + 29 EF-Tu.GTP.glu1-tRNA + 13 EF-Tu.GTP.gly1-tRNA + 2 EF-Tu.GTP.glyT-tRNA + 2 EF-Tu.GTP.glyU-tRNA + 7 EF-Tu.GTP.hisR-tRNA + 16 EF-Tu.GTP.ile1-tRNA + EF-Tu.GTP.ile2-tRNA + 30 EF-Tu.GTP.leu1-tRNA + 8 EF-Tu.GTP.leu2-tRNA + 7 EF-Tu.GTP.leuU-tRNA + 3 EF-Tu.GTP.leuW-tRNA + 9 EF-Tu.GTP.leuZ-tRNA + 13 EF-Tu.GTP.lys1-tRNA + 11 EF-Tu.GTP.met1-tRNA + 11 EF-Tu.GTP.phe1-tRNA + 16 EF-Tu.GTP.pro1-tRNA + EF-Tu.GTP.pro2-tRNA + EF-Tu.GTP.proL-tRNA + 2 EF-Tu.GTP.proM-tRNA + 6 EF-Tu.GTP.ser1-tRNA + EF-Tu.GTP.ser2-tRNA + 4 EF-Tu.GTP.ser3-tRNA + 2 EF-Tu.GTP.serT-tRNA + 7 EF-Tu.GTP.serV-tRNA + 6 EF-Tu.GTP.thr1-tRNA + 3 EF-Tu.GTP.thr2-tRNA + 7 EF-Tu.GTP.thr3-tRNA + 3 EF-Tu.GTP.thrU-tRNA + 12 EF-Tu.GTP.trpT-tRNA + 9 EF-Tu.GTP.tyr1-tRNA + 8 EF-Tu.GTP.val1-tRNA + 5 EF-Tu.GTP.val2-tRNA + 3 EF-Tu.GTP.val3-tRNA + 1870 mg2 + rib_ini_b1804_1 -> rib_70_elo1_b1804_1_cplx. tl_elo_b1804_1_rib1, no gene assigned.
- 373 H2O + rib_70_elo1_b1804_1_cplx -> 373 EF-G.GDP + 373 EF-Tu.GDP + 24 ala1_tRNA + 13 ala2_tRNA + 23 arg1_tRNA + argU_tRNA + argX_tRNA + 10 asn1_tRNA + 21 asp1_tRNA + 5 cysT_tRNA + fmet_tRNA + 7 gln1_tRNA + 10 gln2_tRNA + 29 glu1_tRNA + 13 gly1_tRNA + 2 glyT_tRNA + 2 glyU_tRNA + 746 H+ + 7 hisR_tRNA + 16 ile1_tRNA + ile2_tRNA + 30 leu1_tRNA + 8 leu2_tRNA + 7 leuU_tRNA + 3 leuW_tRNA + 9 leuZ_tRNA + 13 lys1_tRNA + 11 met1_tRNA + 1870 mg2 + 11 phe1_tRNA + 746 Phosphate + 16 pro1_tRNA + pro2_tRNA + proL_tRNA + 2 proM_tRNA + rib_70_elo2_b1804_1_cplx + 6 ser1_tRNA + ser2_tRNA + 4 ser3_tRNA + 2 serT_tRNA + 7 serV_tRNA + 6 thr1_tRNA + 3 thr2_tRNA + 7 thr3_tRNA + 3 thrU_tRNA + 12 trpT_tRNA + 9 tyr1_tRNA + 8 val1_tRNA + 5 val2_tRNA + 3 val3_tRNA. tl_elo_b1804_1_rib2, no gene assigned.
- 8228 EF-G.GTP + 528 EF-Tu.GTP.ala1-tRNA + 286 EF-Tu.GTP.ala2-tRNA + 506 EF-Tu.GTP.arg1-tRNA + 22 EF-Tu.GTP.argU-tRNA + 22 EF-Tu.GTP.argX-tRNA + 220 EF-Tu.GTP.asn1-tRNA + 462 EF-Tu.GTP.asp1-tRNA + 110 EF-Tu.GTP.cysT-tRNA + 176 EF-Tu.GTP.gln1-tRNA + 220 EF-Tu.GTP.gln2-tRNA + 638 EF-Tu.GTP.glu1-tRNA + 286 EF-Tu.GTP.gly1-tRNA + 44 EF-Tu.GTP.glyT-tRNA + 44 EF-Tu.GTP.glyU-tRNA + 154 EF-Tu.GTP.hisR-tRNA + 352 EF-Tu.GTP.ile1-tRNA + 22 EF-Tu.GTP.ile2-tRNA + 660 EF-Tu.GTP.leu1-tRNA + 176 EF-Tu.GTP.leu2-tRNA + 154 EF-Tu.GTP.leuU-tRNA + 66 EF-Tu.GTP.leuW-tRNA + 198 EF-Tu.GTP.leuZ-tRNA + 286 EF-Tu.GTP.lys1-tRNA + 242 EF-Tu.GTP.met1-tRNA + 242 EF-Tu.GTP.phe1-tRNA + 352 EF-Tu.GTP.pro1-tRNA + 22 EF-Tu.GTP.pro2-tRNA + 22 EF-Tu.GTP.proL-tRNA + 44 EF-Tu.GTP.proM-tRNA + 132 EF-Tu.GTP.ser1-tRNA + 22 EF-Tu.GTP.ser2-tRNA + 88 EF-Tu.GTP.ser3-tRNA + 44 EF-Tu.GTP.serT-tRNA + 154 EF-Tu.GTP.serV-tRNA + 132 EF-Tu.GTP.thr1-tRNA + 66 EF-Tu.GTP.thr2-tRNA + 154 EF-Tu.GTP.thr3-tRNA + 66 EF-Tu.GTP.thrU-tRNA + 264 EF-Tu.GTP.trpT-tRNA + 198 EF-Tu.GTP.tyr1-tRNA + 176 EF-Tu.GTP.val1-tRNA + 110 EF-Tu.GTP.val2-tRNA + 66 EF-Tu.GTP.val3-tRNA + 41140 mg2 + rib_ini_b1804_22 -> rib_70_elo1_b1804_22_cplx. tl_elo_b1804_22_rib1, no gene assigned.
- 8206 H2O + rib_70_elo1_b1804_22_cplx -> 8206 EF-G.GDP + 8206 EF-Tu.GDP + 528 ala1_tRNA + 286 ala2_tRNA + 506 arg1_tRNA + 22 argU_tRNA + 22 argX_tRNA + 220 asn1_tRNA + 462 asp1_tRNA + 110 cysT_tRNA + 22 fmet_tRNA + 154 gln1_tRNA + 220 gln2_tRNA + 638 glu1_tRNA + 286 gly1_tRNA + 44 glyT_tRNA + 44 glyU_tRNA + 16412 H+ + 154 hisR_tRNA + 352 ile1_tRNA + 22 ile2_tRNA + 660 leu1_tRNA + 176 leu2_tRNA + 154 leuU_tRNA + 66 leuW_tRNA + 198 leuZ_tRNA + 286 lys1_tRNA + 242 met1_tRNA + 41140 mg2 + 242 phe1_tRNA + 16412 Phosphate + 352 pro1_tRNA + 22 pro2_tRNA + 22 proL_tRNA + 44 proM_tRNA + rib_70_elo2_b1804_22_cplx + 132 ser1_tRNA + 22 ser2_tRNA + 88 ser3_tRNA + 44 serT_tRNA + 154 serV_tRNA + 132 thr1_tRNA + 66 thr2_tRNA + 154 thr3_tRNA + 66 thrU_tRNA + 264 trpT_tRNA + 198 tyr1_tRNA + 176 val1_tRNA + 110 val2_tRNA + 66 val3_tRNA. tl_elo_b1804_22_rib2, no gene assigned.
- 8960 EF-G.GTP + 480 EF-Tu.GTP.ala1-tRNA + 128 EF-Tu.GTP.ala2-tRNA + 400 EF-Tu.GTP.arg1-tRNA + 16 EF-Tu.GTP.argX-tRNA + 432 EF-Tu.GTP.asn1-tRNA + 464 EF-Tu.GTP.asp1-tRNA + 64 EF-Tu.GTP.cysT-tRNA + 256 EF-Tu.GTP.gln1-tRNA + 128 EF-Tu.GTP.gln2-tRNA + 544 EF-Tu.GTP.glu1-tRNA + 496 EF-Tu.GTP.gly1-tRNA + 80 EF-Tu.GTP.glyT-tRNA + 112 EF-Tu.GTP.glyU-tRNA + 192 EF-Tu.GTP.hisR-tRNA + 384 EF-Tu.GTP.ile1-tRNA + 560 EF-Tu.GTP.leu1-tRNA + 208 EF-Tu.GTP.leu2-tRNA + 144 EF-Tu.GTP.leuU-tRNA + 16 EF-Tu.GTP.leuW-tRNA + 96 EF-Tu.GTP.leuZ-tRNA + 512 EF-Tu.GTP.lys1-tRNA + 240 EF-Tu.GTP.met1-tRNA + 320 EF-Tu.GTP.phe1-tRNA + 288 EF-Tu.GTP.pro1-tRNA + 80 EF-Tu.GTP.pro2-tRNA + 64 EF-Tu.GTP.proL-tRNA + 112 EF-Tu.GTP.proM-tRNA + 80 EF-Tu.GTP.ser1-tRNA + 64 EF-Tu.GTP.ser2-tRNA + 64 EF-Tu.GTP.ser3-tRNA + 32 EF-Tu.GTP.serT-tRNA + 128 EF-Tu.GTP.serV-tRNA + 240 EF-Tu.GTP.thr1-tRNA + 64 EF-Tu.GTP.thr2-tRNA + 112 EF-Tu.GTP.thr3-tRNA + 16 EF-Tu.GTP.thrU-tRNA + 64 EF-Tu.GTP.trpT-tRNA + 336 EF-Tu.GTP.tyr1-tRNA + 528 EF-Tu.GTP.val1-tRNA + 192 EF-Tu.GTP.val2-tRNA + 224 EF-Tu.GTP.val3-tRNA + 44800 mg2 + rib_ini_b1805_16 -> rib_70_elo1_b1805_16_cplx. tl_elo_b1805_16_rib1, no gene assigned.
- 8944 H2O + rib_70_elo1_b1805_16_cplx -> 8944 EF-G.GDP + 8944 EF-Tu.GDP + 480 ala1_tRNA + 112 ala2_tRNA + 400 arg1_tRNA + 16 argX_tRNA + 432 asn1_tRNA + 464 asp1_tRNA + 64 cysT_tRNA + 16 fmet_tRNA + 256 gln1_tRNA + 128 gln2_tRNA + 544 glu1_tRNA + 496 gly1_tRNA + 80 glyT_tRNA + 112 glyU_tRNA + 17888 H+ + 192 hisR_tRNA + 384 ile1_tRNA + 560 leu1_tRNA + 208 leu2_tRNA + 144 leuU_tRNA + 16 leuW_tRNA + 96 leuZ_tRNA + 512 lys1_tRNA + 240 met1_tRNA + 44800 mg2 + 320 phe1_tRNA + 17888 Phosphate + 288 pro1_tRNA + 80 pro2_tRNA + 64 proL_tRNA + 112 proM_tRNA + rib_70_elo2_b1805_16_cplx + 80 ser1_tRNA + 64 ser2_tRNA + 64 ser3_tRNA + 32 serT_tRNA + 128 serV_tRNA + 240 thr1_tRNA + 64 thr2_tRNA + 112 thr3_tRNA + 16 thrU_tRNA + 64 trpT_tRNA + 336 tyr1_tRNA + 528 val1_tRNA + 192 val2_tRNA + 224 val3_tRNA. tl_elo_b1805_16_rib2, no gene assigned.
- 560 EF-G.GTP + 30 EF-Tu.GTP.ala1-tRNA + 8 EF-Tu.GTP.ala2-tRNA + 25 EF-Tu.GTP.arg1-tRNA + EF-Tu.GTP.argX-tRNA + 27 EF-Tu.GTP.asn1-tRNA + 29 EF-Tu.GTP.asp1-tRNA + 4 EF-Tu.GTP.cysT-tRNA + 16 EF-Tu.GTP.gln1-tRNA + 8 EF-Tu.GTP.gln2-tRNA + 34 EF-Tu.GTP.glu1-tRNA + 31 EF-Tu.GTP.gly1-tRNA + 5 EF-Tu.GTP.glyT-tRNA + 7 EF-Tu.GTP.glyU-tRNA + 12 EF-Tu.GTP.hisR-tRNA + 24 EF-Tu.GTP.ile1-tRNA + 35 EF-Tu.GTP.leu1-tRNA + 13 EF-Tu.GTP.leu2-tRNA + 9 EF-Tu.GTP.leuU-tRNA + EF-Tu.GTP.leuW-tRNA + 6 EF-Tu.GTP.leuZ-tRNA + 32 EF-Tu.GTP.lys1-tRNA + 15 EF-Tu.GTP.met1-tRNA + 20 EF-Tu.GTP.phe1-tRNA + 18 EF-Tu.GTP.pro1-tRNA + 5 EF-Tu.GTP.pro2-tRNA + 4 EF-Tu.GTP.proL-tRNA + 7 EF-Tu.GTP.proM-tRNA + 5 EF-Tu.GTP.ser1-tRNA + 4 EF-Tu.GTP.ser2-tRNA + 4 EF-Tu.GTP.ser3-tRNA + 2 EF-Tu.GTP.serT-tRNA + 8 EF-Tu.GTP.serV-tRNA + 15 EF-Tu.GTP.thr1-tRNA + 4 EF-Tu.GTP.thr2-tRNA + 7 EF-Tu.GTP.thr3-tRNA + EF-Tu.GTP.thrU-tRNA + 4 EF-Tu.GTP.trpT-tRNA + 21 EF-Tu.GTP.tyr1-tRNA + 33 EF-Tu.GTP.val1-tRNA + 12 EF-Tu.GTP.val2-tRNA + 14 EF-Tu.GTP.val3-tRNA + 2800 mg2 + rib_ini_b1805_1 -> rib_70_elo1_b1805_1_cplx. tl_elo_b1805_1_rib1, no gene assigned.
- 559 H2O + rib_70_elo1_b1805_1_cplx -> 559 EF-G.GDP + 559 EF-Tu.GDP + 30 ala1_tRNA + 7 ala2_tRNA + 25 arg1_tRNA + argX_tRNA + 27 asn1_tRNA + 29 asp1_tRNA + 4 cysT_tRNA + fmet_tRNA + 16 gln1_tRNA + 8 gln2_tRNA + 34 glu1_tRNA + 31 gly1_tRNA + 5 glyT_tRNA + 7 glyU_tRNA + 1118 H+ + 12 hisR_tRNA + 24 ile1_tRNA + 35 leu1_tRNA + 13 leu2_tRNA + 9 leuU_tRNA + leuW_tRNA + 6 leuZ_tRNA + 32 lys1_tRNA + 15 met1_tRNA + 2800 mg2 + 20 phe1_tRNA + 1118 Phosphate + 18 pro1_tRNA + 5 pro2_tRNA + 4 proL_tRNA + 7 proM_tRNA + rib_70_elo2_b1805_1_cplx + 5 ser1_tRNA + 4 ser2_tRNA + 4 ser3_tRNA + 2 serT_tRNA + 8 serV_tRNA + 15 thr1_tRNA + 4 thr2_tRNA + 7 thr3_tRNA + thrU_tRNA + 4 trpT_tRNA + 21 tyr1_tRNA + 33 val1_tRNA + 12 val2_tRNA + 14 val3_tRNA. tl_elo_b1805_1_rib2, no gene assigned.
- 18480 EF-G.GTP + 990 EF-Tu.GTP.ala1-tRNA + 264 EF-Tu.GTP.ala2-tRNA + 825 EF-Tu.GTP.arg1-tRNA + 33 EF-Tu.GTP.argX-tRNA + 891 EF-Tu.GTP.asn1-tRNA + 957 EF-Tu.GTP.asp1-tRNA + 132 EF-Tu.GTP.cysT-tRNA + 528 EF-Tu.GTP.gln1-tRNA + 264 EF-Tu.GTP.gln2-tRNA + 1122 EF-Tu.GTP.glu1-tRNA + 1023 EF-Tu.GTP.gly1-tRNA + 165 EF-Tu.GTP.glyT-tRNA + 231 EF-Tu.GTP.glyU-tRNA + 396 EF-Tu.GTP.hisR-tRNA + 792 EF-Tu.GTP.ile1-tRNA + 1155 EF-Tu.GTP.leu1-tRNA + 429 EF-Tu.GTP.leu2-tRNA + 297 EF-Tu.GTP.leuU-tRNA + 33 EF-Tu.GTP.leuW-tRNA + 198 EF-Tu.GTP.leuZ-tRNA + 1056 EF-Tu.GTP.lys1-tRNA + 495 EF-Tu.GTP.met1-tRNA + 660 EF-Tu.GTP.phe1-tRNA + 594 EF-Tu.GTP.pro1-tRNA + 165 EF-Tu.GTP.pro2-tRNA + 132 EF-Tu.GTP.proL-tRNA + 231 EF-Tu.GTP.proM-tRNA + 165 EF-Tu.GTP.ser1-tRNA + 132 EF-Tu.GTP.ser2-tRNA + 132 EF-Tu.GTP.ser3-tRNA + 66 EF-Tu.GTP.serT-tRNA + 264 EF-Tu.GTP.serV-tRNA + 495 EF-Tu.GTP.thr1-tRNA + 132 EF-Tu.GTP.thr2-tRNA + 231 EF-Tu.GTP.thr3-tRNA + 33 EF-Tu.GTP.thrU-tRNA + 132 EF-Tu.GTP.trpT-tRNA + 693 EF-Tu.GTP.tyr1-tRNA + 1089 EF-Tu.GTP.val1-tRNA + 396 EF-Tu.GTP.val2-tRNA + 462 EF-Tu.GTP.val3-tRNA + 92400 mg2 + rib_ini_b1805_33 -> rib_70_elo1_b1805_33_cplx. tl_elo_b1805_33_rib1, no gene assigned.
- 18447 H2O + rib_70_elo1_b1805_33_cplx -> 18447 EF-G.GDP + 18447 EF-Tu.GDP + 990 ala1_tRNA + 231 ala2_tRNA + 825 arg1_tRNA + 33 argX_tRNA + 891 asn1_tRNA + 957 asp1_tRNA + 132 cysT_tRNA + 33 fmet_tRNA + 528 gln1_tRNA + 264 gln2_tRNA + 1122 glu1_tRNA + 1023 gly1_tRNA + 165 glyT_tRNA + 231 glyU_tRNA + 36894 H+ + 396 hisR_tRNA + 792 ile1_tRNA + 1155 leu1_tRNA + 429 leu2_tRNA + 297 leuU_tRNA + 33 leuW_tRNA + 198 leuZ_tRNA + 1056 lys1_tRNA + 495 met1_tRNA + 92400 mg2 + 660 phe1_tRNA + 36894 Phosphate + 594 pro1_tRNA + 165 pro2_tRNA + 132 proL_tRNA + 231 proM_tRNA + rib_70_elo2_b1805_33_cplx + 165 ser1_tRNA + 132 ser2_tRNA + 132 ser3_tRNA + 66 serT_tRNA + 264 serV_tRNA + 495 thr1_tRNA + 132 thr2_tRNA + 231 thr3_tRNA + 33 thrU_tRNA + 132 trpT_tRNA + 693 tyr1_tRNA + 1089 val1_tRNA + 396 val2_tRNA + 462 val3_tRNA. tl_elo_b1805_33_rib2, no gene assigned.
- 5876 EF-G.GTP + 312 EF-Tu.GTP.ala1-tRNA + 182 EF-Tu.GTP.ala2-tRNA + 325 EF-Tu.GTP.arg1-tRNA + 39 EF-Tu.GTP.argX-tRNA + 195 EF-Tu.GTP.asn1-tRNA + 377 EF-Tu.GTP.asp1-tRNA + 78 EF-Tu.GTP.cysT-tRNA + 286 EF-Tu.GTP.gln1-tRNA + 104 EF-Tu.GTP.gln2-tRNA + 403 EF-Tu.GTP.glu1-tRNA + 273 EF-Tu.GTP.gly1-tRNA + 26 EF-Tu.GTP.glyT-tRNA + 26 EF-Tu.GTP.glyU-tRNA + 156 EF-Tu.GTP.hisR-tRNA + 299 EF-Tu.GTP.ile1-tRNA + 26 EF-Tu.GTP.ile2-tRNA + 260 EF-Tu.GTP.leu1-tRNA + 52 EF-Tu.GTP.leu2-tRNA + 143 EF-Tu.GTP.leuU-tRNA + 39 EF-Tu.GTP.leuW-tRNA + 117 EF-Tu.GTP.leuZ-tRNA + 169 EF-Tu.GTP.lys1-tRNA + 91 EF-Tu.GTP.met1-tRNA + 273 EF-Tu.GTP.phe1-tRNA + 117 EF-Tu.GTP.pro1-tRNA + 39 EF-Tu.GTP.pro2-tRNA + 39 EF-Tu.GTP.proL-tRNA + 104 EF-Tu.GTP.proM-tRNA + 52 EF-Tu.GTP.ser1-tRNA + 52 EF-Tu.GTP.ser2-tRNA + 39 EF-Tu.GTP.ser3-tRNA + 39 EF-Tu.GTP.serT-tRNA + 221 EF-Tu.GTP.serV-tRNA + 117 EF-Tu.GTP.thr1-tRNA + 104 EF-Tu.GTP.thr2-tRNA + 91 EF-Tu.GTP.thr3-tRNA + 26 EF-Tu.GTP.thrU-tRNA + 91 EF-Tu.GTP.trpT-tRNA + 143 EF-Tu.GTP.tyr1-tRNA + 195 EF-Tu.GTP.val1-tRNA + 78 EF-Tu.GTP.val2-tRNA + 78 EF-Tu.GTP.val3-tRNA + 29380 mg2 + rib_ini_b1812_13 -> rib_70_elo1_b1812_13_cplx. tl_elo_b1812_13_rib1, no gene assigned.
- 5863 H2O + rib_70_elo1_b1812_13_cplx -> 5863 EF-G.GDP + 5863 EF-Tu.GDP + 312 ala1_tRNA + 182 ala2_tRNA + 325 arg1_tRNA + 39 argX_tRNA + 195 asn1_tRNA + 377 asp1_tRNA + 78 cysT_tRNA + 13 fmet_tRNA + 286 gln1_tRNA + 104 gln2_tRNA + 403 glu1_tRNA + 273 gly1_tRNA + 26 glyT_tRNA + 26 glyU_tRNA + 11726 H+ + 156 hisR_tRNA + 299 ile1_tRNA + 26 ile2_tRNA + 260 leu1_tRNA + 52 leu2_tRNA + 143 leuU_tRNA + 39 leuW_tRNA + 117 leuZ_tRNA + 156 lys1_tRNA + 91 met1_tRNA + 29380 mg2 + 273 phe1_tRNA + 11726 Phosphate + 117 pro1_tRNA + 39 pro2_tRNA + 39 proL_tRNA + 104 proM_tRNA + rib_70_elo2_b1812_13_cplx + 52 ser1_tRNA + 52 ser2_tRNA + 39 ser3_tRNA + 39 serT_tRNA + 221 serV_tRNA + 117 thr1_tRNA + 104 thr2_tRNA + 91 thr3_tRNA + 26 thrU_tRNA + 91 trpT_tRNA + 143 tyr1_tRNA + 195 val1_tRNA + 78 val2_tRNA + 78 val3_tRNA. tl_elo_b1812_13_rib2, no gene assigned.
- 452 EF-G.GTP + 24 EF-Tu.GTP.ala1-tRNA + 14 EF-Tu.GTP.ala2-tRNA + 25 EF-Tu.GTP.arg1-tRNA + 3 EF-Tu.GTP.argX-tRNA + 15 EF-Tu.GTP.asn1-tRNA + 29 EF-Tu.GTP.asp1-tRNA + 6 EF-Tu.GTP.cysT-tRNA + 22 EF-Tu.GTP.gln1-tRNA + 8 EF-Tu.GTP.gln2-tRNA + 31 EF-Tu.GTP.glu1-tRNA + 21 EF-Tu.GTP.gly1-tRNA + 2 EF-Tu.GTP.glyT-tRNA + 2 EF-Tu.GTP.glyU-tRNA + 12 EF-Tu.GTP.hisR-tRNA + 23 EF-Tu.GTP.ile1-tRNA + 2 EF-Tu.GTP.ile2-tRNA + 20 EF-Tu.GTP.leu1-tRNA + 4 EF-Tu.GTP.leu2-tRNA + 11 EF-Tu.GTP.leuU-tRNA + 3 EF-Tu.GTP.leuW-tRNA + 9 EF-Tu.GTP.leuZ-tRNA + 13 EF-Tu.GTP.lys1-tRNA + 7 EF-Tu.GTP.met1-tRNA + 21 EF-Tu.GTP.phe1-tRNA + 9 EF-Tu.GTP.pro1-tRNA + 3 EF-Tu.GTP.pro2-tRNA + 3 EF-Tu.GTP.proL-tRNA + 8 EF-Tu.GTP.proM-tRNA + 4 EF-Tu.GTP.ser1-tRNA + 4 EF-Tu.GTP.ser2-tRNA + 3 EF-Tu.GTP.ser3-tRNA + 3 EF-Tu.GTP.serT-tRNA + 17 EF-Tu.GTP.serV-tRNA + 9 EF-Tu.GTP.thr1-tRNA + 8 EF-Tu.GTP.thr2-tRNA + 7 EF-Tu.GTP.thr3-tRNA + 2 EF-Tu.GTP.thrU-tRNA + 7 EF-Tu.GTP.trpT-tRNA + 11 EF-Tu.GTP.tyr1-tRNA + 15 EF-Tu.GTP.val1-tRNA + 6 EF-Tu.GTP.val2-tRNA + 6 EF-Tu.GTP.val3-tRNA + 2260 mg2 + rib_ini_b1812_1 -> rib_70_elo1_b1812_1_cplx. tl_elo_b1812_1_rib1, no gene assigned.
- 451 H2O + rib_70_elo1_b1812_1_cplx -> 451 EF-G.GDP + 451 EF-Tu.GDP + 24 ala1_tRNA + 14 ala2_tRNA + 25 arg1_tRNA + 3 argX_tRNA + 15 asn1_tRNA + 29 asp1_tRNA + 6 cysT_tRNA + fmet_tRNA + 22 gln1_tRNA + 8 gln2_tRNA + 31 glu1_tRNA + 21 gly1_tRNA + 2 glyT_tRNA + 2 glyU_tRNA + 902 H+ + 12 hisR_tRNA + 23 ile1_tRNA + 2 ile2_tRNA + 20 leu1_tRNA + 4 leu2_tRNA + 11 leuU_tRNA + 3 leuW_tRNA + 9 leuZ_tRNA + 12 lys1_tRNA + 7 met1_tRNA + 2260 mg2 + 21 phe1_tRNA + 902 Phosphate + 9 pro1_tRNA + 3 pro2_tRNA + 3 proL_tRNA + 8 proM_tRNA + rib_70_elo2_b1812_1_cplx + 4 ser1_tRNA + 4 ser2_tRNA + 3 ser3_tRNA + 3 serT_tRNA + 17 serV_tRNA + 9 thr1_tRNA + 8 thr2_tRNA + 7 thr3_tRNA + 2 thrU_tRNA + 7 trpT_tRNA + 11 tyr1_tRNA + 15 val1_tRNA + 6 val2_tRNA + 6 val3_tRNA. tl_elo_b1812_1_rib2, no gene assigned.
- 11752 EF-G.GTP + 624 EF-Tu.GTP.ala1-tRNA + 364 EF-Tu.GTP.ala2-tRNA + 650 EF-Tu.GTP.arg1-tRNA + 78 EF-Tu.GTP.argX-tRNA + 390 EF-Tu.GTP.asn1-tRNA + 754 EF-Tu.GTP.asp1-tRNA + 156 EF-Tu.GTP.cysT-tRNA + 572 EF-Tu.GTP.gln1-tRNA + 208 EF-Tu.GTP.gln2-tRNA + 806 EF-Tu.GTP.glu1-tRNA + 546 EF-Tu.GTP.gly1-tRNA + 52 EF-Tu.GTP.glyT-tRNA + 52 EF-Tu.GTP.glyU-tRNA + 312 EF-Tu.GTP.hisR-tRNA + 598 EF-Tu.GTP.ile1-tRNA + 52 EF-Tu.GTP.ile2-tRNA + 520 EF-Tu.GTP.leu1-tRNA + 104 EF-Tu.GTP.leu2-tRNA + 286 EF-Tu.GTP.leuU-tRNA + 78 EF-Tu.GTP.leuW-tRNA + 234 EF-Tu.GTP.leuZ-tRNA + 338 EF-Tu.GTP.lys1-tRNA + 182 EF-Tu.GTP.met1-tRNA + 546 EF-Tu.GTP.phe1-tRNA + 234 EF-Tu.GTP.pro1-tRNA + 78 EF-Tu.GTP.pro2-tRNA + 78 EF-Tu.GTP.proL-tRNA + 208 EF-Tu.GTP.proM-tRNA + 104 EF-Tu.GTP.ser1-tRNA + 104 EF-Tu.GTP.ser2-tRNA + 78 EF-Tu.GTP.ser3-tRNA + 78 EF-Tu.GTP.serT-tRNA + 442 EF-Tu.GTP.serV-tRNA + 234 EF-Tu.GTP.thr1-tRNA + 208 EF-Tu.GTP.thr2-tRNA + 182 EF-Tu.GTP.thr3-tRNA + 52 EF-Tu.GTP.thrU-tRNA + 182 EF-Tu.GTP.trpT-tRNA + 286 EF-Tu.GTP.tyr1-tRNA + 390 EF-Tu.GTP.val1-tRNA + 156 EF-Tu.GTP.val2-tRNA + 156 EF-Tu.GTP.val3-tRNA + 58760 mg2 + rib_ini_b1812_26 -> rib_70_elo1_b1812_26_cplx. tl_elo_b1812_26_rib1, no gene assigned.
- 11726 H2O + rib_70_elo1_b1812_26_cplx -> 11726 EF-G.GDP + 11726 EF-Tu.GDP + 624 ala1_tRNA + 364 ala2_tRNA + 650 arg1_tRNA + 78 argX_tRNA + 390 asn1_tRNA + 754 asp1_tRNA + 156 cysT_tRNA + 26 fmet_tRNA + 572 gln1_tRNA + 208 gln2_tRNA + 806 glu1_tRNA + 546 gly1_tRNA + 52 glyT_tRNA + 52 glyU_tRNA + 23452 H+ + 312 hisR_tRNA + 598 ile1_tRNA + 52 ile2_tRNA + 520 leu1_tRNA + 104 leu2_tRNA + 286 leuU_tRNA + 78 leuW_tRNA + 234 leuZ_tRNA + 312 lys1_tRNA + 182 met1_tRNA + 58760 mg2 + 546 phe1_tRNA + 23452 Phosphate + 234 pro1_tRNA + 78 pro2_tRNA + 78 proL_tRNA + 208 proM_tRNA + rib_70_elo2_b1812_26_cplx + 104 ser1_tRNA + 104 ser2_tRNA + 78 ser3_tRNA + 78 serT_tRNA + 442 serV_tRNA + 234 thr1_tRNA + 208 thr2_tRNA + 182 thr3_tRNA + 52 thrU_tRNA + 182 trpT_tRNA + 286 tyr1_tRNA + 390 val1_tRNA + 156 val2_tRNA + 156 val3_tRNA. tl_elo_b1812_26_rib2, no gene assigned.
- 2101 EF-G.GTP + 154 EF-Tu.GTP.ala1-tRNA + 55 EF-Tu.GTP.ala2-tRNA + 154 EF-Tu.GTP.arg1-tRNA + 22 EF-Tu.GTP.argX-tRNA + 22 EF-Tu.GTP.asn1-tRNA + 110 EF-Tu.GTP.asp1-tRNA + 55 EF-Tu.GTP.gln1-tRNA + 55 EF-Tu.GTP.gln2-tRNA + 132 EF-Tu.GTP.glu1-tRNA + 88 EF-Tu.GTP.gly1-tRNA + 33 EF-Tu.GTP.glyT-tRNA + 11 EF-Tu.GTP.glyU-tRNA + 66 EF-Tu.GTP.hisR-tRNA + 121 EF-Tu.GTP.ile1-tRNA + 22 EF-Tu.GTP.ile2-tRNA + 110 EF-Tu.GTP.leu1-tRNA + 33 EF-Tu.GTP.leu2-tRNA + 33 EF-Tu.GTP.leuU-tRNA + 11 EF-Tu.GTP.leuW-tRNA + 44 EF-Tu.GTP.leuZ-tRNA + 22 EF-Tu.GTP.lys1-tRNA + 22 EF-Tu.GTP.met1-tRNA + 55 EF-Tu.GTP.phe1-tRNA + 88 EF-Tu.GTP.pro1-tRNA + 33 EF-Tu.GTP.pro2-tRNA + 44 EF-Tu.GTP.proL-tRNA + 11 EF-Tu.GTP.proM-tRNA + 22 EF-Tu.GTP.ser1-tRNA + 33 EF-Tu.GTP.ser3-tRNA + 22 EF-Tu.GTP.serT-tRNA + 33 EF-Tu.GTP.serV-tRNA + 33 EF-Tu.GTP.thr1-tRNA + 22 EF-Tu.GTP.thr2-tRNA + 22 EF-Tu.GTP.thr3-tRNA + 33 EF-Tu.GTP.trpT-tRNA + 77 EF-Tu.GTP.tyr1-tRNA + 99 EF-Tu.GTP.val1-tRNA + 77 EF-Tu.GTP.val2-tRNA + 22 EF-Tu.GTP.val3-tRNA + 10505 mg2 + rib_ini_b1813_11 -> rib_70_elo1_b1813_11_cplx. tl_elo_b1813_11_rib1, no gene assigned.
- 2090 H2O + rib_70_elo1_b1813_11_cplx -> 2090 EF-G.GDP + 2090 EF-Tu.GDP + 154 ala1_tRNA + 55 ala2_tRNA + 154 arg1_tRNA + 22 argX_tRNA + 22 asn1_tRNA + 110 asp1_tRNA + 11 fmet_tRNA + 55 gln1_tRNA + 55 gln2_tRNA + 132 glu1_tRNA + 88 gly1_tRNA + 33 glyT_tRNA + 11 glyU_tRNA + 4180 H+ + 66 hisR_tRNA + 121 ile1_tRNA + 22 ile2_tRNA + 110 leu1_tRNA + 33 leu2_tRNA + 33 leuU_tRNA + 11 leuW_tRNA + 44 leuZ_tRNA + 22 lys1_tRNA + 22 met1_tRNA + 10505 mg2 + 55 phe1_tRNA + 4180 Phosphate + 88 pro1_tRNA + 33 pro2_tRNA + 33 proL_tRNA + 11 proM_tRNA + rib_70_elo2_b1813_11_cplx + 22 ser1_tRNA + 33 ser3_tRNA + 22 serT_tRNA + 33 serV_tRNA + 33 thr1_tRNA + 22 thr2_tRNA + 22 thr3_tRNA + 33 trpT_tRNA + 77 tyr1_tRNA + 99 val1_tRNA + 77 val2_tRNA + 22 val3_tRNA. tl_elo_b1813_11_rib2, no gene assigned.
- 191 EF-G.GTP + 14 EF-Tu.GTP.ala1-tRNA + 5 EF-Tu.GTP.ala2-tRNA + 14 EF-Tu.GTP.arg1-tRNA + 2 EF-Tu.GTP.argX-tRNA + 2 EF-Tu.GTP.asn1-tRNA + 10 EF-Tu.GTP.asp1-tRNA + 5 EF-Tu.GTP.gln1-tRNA + 5 EF-Tu.GTP.gln2-tRNA + 12 EF-Tu.GTP.glu1-tRNA + 8 EF-Tu.GTP.gly1-tRNA + 3 EF-Tu.GTP.glyT-tRNA + EF-Tu.GTP.glyU-tRNA + 6 EF-Tu.GTP.hisR-tRNA + 11 EF-Tu.GTP.ile1-tRNA + 2 EF-Tu.GTP.ile2-tRNA + 10 EF-Tu.GTP.leu1-tRNA + 3 EF-Tu.GTP.leu2-tRNA + 3 EF-Tu.GTP.leuU-tRNA + EF-Tu.GTP.leuW-tRNA + 4 EF-Tu.GTP.leuZ-tRNA + 2 EF-Tu.GTP.lys1-tRNA + 2 EF-Tu.GTP.met1-tRNA + 5 EF-Tu.GTP.phe1-tRNA + 8 EF-Tu.GTP.pro1-tRNA + 3 EF-Tu.GTP.pro2-tRNA + 4 EF-Tu.GTP.proL-tRNA + EF-Tu.GTP.proM-tRNA + 2 EF-Tu.GTP.ser1-tRNA + 3 EF-Tu.GTP.ser3-tRNA + 2 EF-Tu.GTP.serT-tRNA + 3 EF-Tu.GTP.serV-tRNA + 3 EF-Tu.GTP.thr1-tRNA + 2 EF-Tu.GTP.thr2-tRNA + 2 EF-Tu.GTP.thr3-tRNA + 3 EF-Tu.GTP.trpT-tRNA + 7 EF-Tu.GTP.tyr1-tRNA + 9 EF-Tu.GTP.val1-tRNA + 7 EF-Tu.GTP.val2-tRNA + 2 EF-Tu.GTP.val3-tRNA + 955 mg2 + rib_ini_b1813_1 -> rib_70_elo1_b1813_1_cplx. tl_elo_b1813_1_rib1, no gene assigned.
- 190 H2O + rib_70_elo1_b1813_1_cplx -> 190 EF-G.GDP + 190 EF-Tu.GDP + 14 ala1_tRNA + 5 ala2_tRNA + 14 arg1_tRNA + 2 argX_tRNA + 2 asn1_tRNA + 10 asp1_tRNA + fmet_tRNA + 5 gln1_tRNA + 5 gln2_tRNA + 12 glu1_tRNA + 8 gly1_tRNA + 3 glyT_tRNA + glyU_tRNA + 380 H+ + 6 hisR_tRNA + 11 ile1_tRNA + 2 ile2_tRNA + 10 leu1_tRNA + 3 leu2_tRNA + 3 leuU_tRNA + leuW_tRNA + 4 leuZ_tRNA + 2 lys1_tRNA + 2 met1_tRNA + 955 mg2 + 5 phe1_tRNA + 380 Phosphate + 8 pro1_tRNA + 3 pro2_tRNA + 3 proL_tRNA + proM_tRNA + rib_70_elo2_b1813_1_cplx + 2 ser1_tRNA + 3 ser3_tRNA + 2 serT_tRNA + 3 serV_tRNA + 3 thr1_tRNA + 2 thr2_tRNA + 2 thr3_tRNA + 3 trpT_tRNA + 7 tyr1_tRNA + 9 val1_tRNA + 7 val2_tRNA + 2 val3_tRNA. tl_elo_b1813_1_rib2, no gene assigned.
- 955 EF-G.GTP + 70 EF-Tu.GTP.ala1-tRNA + 25 EF-Tu.GTP.ala2-tRNA + 70 EF-Tu.GTP.arg1-tRNA + 10 EF-Tu.GTP.argX-tRNA + 10 EF-Tu.GTP.asn1-tRNA + 50 EF-Tu.GTP.asp1-tRNA + 25 EF-Tu.GTP.gln1-tRNA + 25 EF-Tu.GTP.gln2-tRNA + 60 EF-Tu.GTP.glu1-tRNA + 40 EF-Tu.GTP.gly1-tRNA + 15 EF-Tu.GTP.glyT-tRNA + 5 EF-Tu.GTP.glyU-tRNA + 30 EF-Tu.GTP.hisR-tRNA + 55 EF-Tu.GTP.ile1-tRNA + 10 EF-Tu.GTP.ile2-tRNA + 50 EF-Tu.GTP.leu1-tRNA + 15 EF-Tu.GTP.leu2-tRNA + 15 EF-Tu.GTP.leuU-tRNA + 5 EF-Tu.GTP.leuW-tRNA + 20 EF-Tu.GTP.leuZ-tRNA + 10 EF-Tu.GTP.lys1-tRNA + 10 EF-Tu.GTP.met1-tRNA + 25 EF-Tu.GTP.phe1-tRNA + 40 EF-Tu.GTP.pro1-tRNA + 15 EF-Tu.GTP.pro2-tRNA + 20 EF-Tu.GTP.proL-tRNA + 5 EF-Tu.GTP.proM-tRNA + 10 EF-Tu.GTP.ser1-tRNA + 15 EF-Tu.GTP.ser3-tRNA + 10 EF-Tu.GTP.serT-tRNA + 15 EF-Tu.GTP.serV-tRNA + 15 EF-Tu.GTP.thr1-tRNA + 10 EF-Tu.GTP.thr2-tRNA + 10 EF-Tu.GTP.thr3-tRNA + 15 EF-Tu.GTP.trpT-tRNA + 35 EF-Tu.GTP.tyr1-tRNA + 45 EF-Tu.GTP.val1-tRNA + 35 EF-Tu.GTP.val2-tRNA + 10 EF-Tu.GTP.val3-tRNA + 4775 mg2 + rib_ini_b1813_5 -> rib_70_elo1_b1813_5_cplx. tl_elo_b1813_5_rib1, no gene assigned.
- 950 H2O + rib_70_elo1_b1813_5_cplx -> 950 EF-G.GDP + 950 EF-Tu.GDP + 70 ala1_tRNA + 25 ala2_tRNA + 70 arg1_tRNA + 10 argX_tRNA + 10 asn1_tRNA + 50 asp1_tRNA + 5 fmet_tRNA + 25 gln1_tRNA + 25 gln2_tRNA + 60 glu1_tRNA + 40 gly1_tRNA + 15 glyT_tRNA + 5 glyU_tRNA + 1900 H+ + 30 hisR_tRNA + 55 ile1_tRNA + 10 ile2_tRNA + 50 leu1_tRNA + 15 leu2_tRNA + 15 leuU_tRNA + 5 leuW_tRNA + 20 leuZ_tRNA + 10 lys1_tRNA + 10 met1_tRNA + 4775 mg2 + 25 phe1_tRNA + 1900 Phosphate + 40 pro1_tRNA + 15 pro2_tRNA + 15 proL_tRNA + 5 proM_tRNA + rib_70_elo2_b1813_5_cplx + 10 ser1_tRNA + 15 ser3_tRNA + 10 serT_tRNA + 15 serV_tRNA + 15 thr1_tRNA + 10 thr2_tRNA + 10 thr3_tRNA + 15 trpT_tRNA + 35 tyr1_tRNA + 45 val1_tRNA + 35 val2_tRNA + 10 val3_tRNA. tl_elo_b1813_5_rib2, no gene assigned.
- 5889 EF-G.GTP + 416 EF-Tu.GTP.ala1-tRNA + 208 EF-Tu.GTP.ala2-tRNA + 247 EF-Tu.GTP.arg1-tRNA + 39 EF-Tu.GTP.argX-tRNA + 273 EF-Tu.GTP.asn1-tRNA + 325 EF-Tu.GTP.asp1-tRNA + 117 EF-Tu.GTP.cysT-tRNA + 130 EF-Tu.GTP.gln1-tRNA + 26 EF-Tu.GTP.gln2-tRNA + 390 EF-Tu.GTP.glu1-tRNA + 494 EF-Tu.GTP.gly1-tRNA + 13 EF-Tu.GTP.glyT-tRNA + 65 EF-Tu.GTP.glyU-tRNA + 156 EF-Tu.GTP.hisR-tRNA + 325 EF-Tu.GTP.ile1-tRNA + 325 EF-Tu.GTP.leu1-tRNA + 13 EF-Tu.GTP.leu2-tRNA + 65 EF-Tu.GTP.leuU-tRNA + 13 EF-Tu.GTP.leuW-tRNA + 26 EF-Tu.GTP.leuZ-tRNA + 208 EF-Tu.GTP.lys1-tRNA + 234 EF-Tu.GTP.met1-tRNA + 169 EF-Tu.GTP.phe1-tRNA + 156 EF-Tu.GTP.pro1-tRNA + 26 EF-Tu.GTP.pro2-tRNA + 26 EF-Tu.GTP.proL-tRNA + 39 EF-Tu.GTP.proM-tRNA + 52 EF-Tu.GTP.ser1-tRNA + 91 EF-Tu.GTP.ser2-tRNA + 52 EF-Tu.GTP.ser3-tRNA + 52 EF-Tu.GTP.serT-tRNA + 130 EF-Tu.GTP.serV-tRNA + 169 EF-Tu.GTP.thr1-tRNA + 39 EF-Tu.GTP.thr2-tRNA + 26 EF-Tu.GTP.thr3-tRNA + 26 EF-Tu.GTP.trpT-tRNA + 208 EF-Tu.GTP.tyr1-tRNA + 234 EF-Tu.GTP.val1-tRNA + 143 EF-Tu.GTP.val2-tRNA + 143 EF-Tu.GTP.val3-tRNA + 29445 mg2 + rib_ini_b1814_13 -> rib_70_elo1_b1814_13_cplx. tl_elo_b1814_13_rib1, no gene assigned.
- 5876 H2O + rib_70_elo1_b1814_13_cplx -> 5876 EF-G.GDP + 5876 EF-Tu.GDP + 416 ala1_tRNA + 208 ala2_tRNA + 247 arg1_tRNA + 39 argX_tRNA + 273 asn1_tRNA + 312 asp1_tRNA + 117 cysT_tRNA + 13 fmet_tRNA + 130 gln1_tRNA + 26 gln2_tRNA + 390 glu1_tRNA + 494 gly1_tRNA + 13 glyT_tRNA + 65 glyU_tRNA + 11752 H+ + 156 hisR_tRNA + 325 ile1_tRNA + 325 leu1_tRNA + 13 leu2_tRNA + 65 leuU_tRNA + 13 leuW_tRNA + 26 leuZ_tRNA + 208 lys1_tRNA + 234 met1_tRNA + 29445 mg2 + 169 phe1_tRNA + 11752 Phosphate + 156 pro1_tRNA + 26 pro2_tRNA + 26 proL_tRNA + 39 proM_tRNA + rib_70_elo2_b1814_13_cplx + 52 ser1_tRNA + 91 ser2_tRNA + 52 ser3_tRNA + 52 serT_tRNA + 130 serV_tRNA + 169 thr1_tRNA + 39 thr2_tRNA + 26 thr3_tRNA + 26 trpT_tRNA + 208 tyr1_tRNA + 234 val1_tRNA + 143 val2_tRNA + 143 val3_tRNA. tl_elo_b1814_13_rib2, no gene assigned.
- 453 EF-G.GTP + 32 EF-Tu.GTP.ala1-tRNA + 16 EF-Tu.GTP.ala2-tRNA + 19 EF-Tu.GTP.arg1-tRNA + 3 EF-Tu.GTP.argX-tRNA + 21 EF-Tu.GTP.asn1-tRNA + 25 EF-Tu.GTP.asp1-tRNA + 9 EF-Tu.GTP.cysT-tRNA + 10 EF-Tu.GTP.gln1-tRNA + 2 EF-Tu.GTP.gln2-tRNA + 30 EF-Tu.GTP.glu1-tRNA + 38 EF-Tu.GTP.gly1-tRNA + EF-Tu.GTP.glyT-tRNA + 5 EF-Tu.GTP.glyU-tRNA + 12 EF-Tu.GTP.hisR-tRNA + 25 EF-Tu.GTP.ile1-tRNA + 25 EF-Tu.GTP.leu1-tRNA + EF-Tu.GTP.leu2-tRNA + 5 EF-Tu.GTP.leuU-tRNA + EF-Tu.GTP.leuW-tRNA + 2 EF-Tu.GTP.leuZ-tRNA + 16 EF-Tu.GTP.lys1-tRNA + 18 EF-Tu.GTP.met1-tRNA + 13 EF-Tu.GTP.phe1-tRNA + 12 EF-Tu.GTP.pro1-tRNA + 2 EF-Tu.GTP.pro2-tRNA + 2 EF-Tu.GTP.proL-tRNA + 3 EF-Tu.GTP.proM-tRNA + 4 EF-Tu.GTP.ser1-tRNA + 7 EF-Tu.GTP.ser2-tRNA + 4 EF-Tu.GTP.ser3-tRNA + 4 EF-Tu.GTP.serT-tRNA + 10 EF-Tu.GTP.serV-tRNA + 13 EF-Tu.GTP.thr1-tRNA + 3 EF-Tu.GTP.thr2-tRNA + 2 EF-Tu.GTP.thr3-tRNA + 2 EF-Tu.GTP.trpT-tRNA + 16 EF-Tu.GTP.tyr1-tRNA + 18 EF-Tu.GTP.val1-tRNA + 11 EF-Tu.GTP.val2-tRNA + 11 EF-Tu.GTP.val3-tRNA + 2265 mg2 + rib_ini_b1814_1 -> rib_70_elo1_b1814_1_cplx. tl_elo_b1814_1_rib1, no gene assigned.
- 452 H2O + rib_70_elo1_b1814_1_cplx -> 452 EF-G.GDP + 452 EF-Tu.GDP + 32 ala1_tRNA + 16 ala2_tRNA + 19 arg1_tRNA + 3 argX_tRNA + 21 asn1_tRNA + 24 asp1_tRNA + 9 cysT_tRNA + fmet_tRNA + 10 gln1_tRNA + 2 gln2_tRNA + 30 glu1_tRNA + 38 gly1_tRNA + glyT_tRNA + 5 glyU_tRNA + 904 H+ + 12 hisR_tRNA + 25 ile1_tRNA + 25 leu1_tRNA + leu2_tRNA + 5 leuU_tRNA + leuW_tRNA + 2 leuZ_tRNA + 16 lys1_tRNA + 18 met1_tRNA + 2265 mg2 + 13 phe1_tRNA + 904 Phosphate + 12 pro1_tRNA + 2 pro2_tRNA + 2 proL_tRNA + 3 proM_tRNA + rib_70_elo2_b1814_1_cplx + 4 ser1_tRNA + 7 ser2_tRNA + 4 ser3_tRNA + 4 serT_tRNA + 10 serV_tRNA + 13 thr1_tRNA + 3 thr2_tRNA + 2 thr3_tRNA + 2 trpT_tRNA + 16 tyr1_tRNA + 18 val1_tRNA + 11 val2_tRNA + 11 val3_tRNA. tl_elo_b1814_1_rib2, no gene assigned.
- 11778 EF-G.GTP + 832 EF-Tu.GTP.ala1-tRNA + 416 EF-Tu.GTP.ala2-tRNA + 494 EF-Tu.GTP.arg1-tRNA + 78 EF-Tu.GTP.argX-tRNA + 546 EF-Tu.GTP.asn1-tRNA + 650 EF-Tu.GTP.asp1-tRNA + 234 EF-Tu.GTP.cysT-tRNA + 260 EF-Tu.GTP.gln1-tRNA + 52 EF-Tu.GTP.gln2-tRNA + 780 EF-Tu.GTP.glu1-tRNA + 988 EF-Tu.GTP.gly1-tRNA + 26 EF-Tu.GTP.glyT-tRNA + 130 EF-Tu.GTP.glyU-tRNA + 312 EF-Tu.GTP.hisR-tRNA + 650 EF-Tu.GTP.ile1-tRNA + 650 EF-Tu.GTP.leu1-tRNA + 26 EF-Tu.GTP.leu2-tRNA + 130 EF-Tu.GTP.leuU-tRNA + 26 EF-Tu.GTP.leuW-tRNA + 52 EF-Tu.GTP.leuZ-tRNA + 416 EF-Tu.GTP.lys1-tRNA + 468 EF-Tu.GTP.met1-tRNA + 338 EF-Tu.GTP.phe1-tRNA + 312 EF-Tu.GTP.pro1-tRNA + 52 EF-Tu.GTP.pro2-tRNA + 52 EF-Tu.GTP.proL-tRNA + 78 EF-Tu.GTP.proM-tRNA + 104 EF-Tu.GTP.ser1-tRNA + 182 EF-Tu.GTP.ser2-tRNA + 104 EF-Tu.GTP.ser3-tRNA + 104 EF-Tu.GTP.serT-tRNA + 260 EF-Tu.GTP.serV-tRNA + 338 EF-Tu.GTP.thr1-tRNA + 78 EF-Tu.GTP.thr2-tRNA + 52 EF-Tu.GTP.thr3-tRNA + 52 EF-Tu.GTP.trpT-tRNA + 416 EF-Tu.GTP.tyr1-tRNA + 468 EF-Tu.GTP.val1-tRNA + 286 EF-Tu.GTP.val2-tRNA + 286 EF-Tu.GTP.val3-tRNA + 58890 mg2 + rib_ini_b1814_26 -> rib_70_elo1_b1814_26_cplx. tl_elo_b1814_26_rib1, no gene assigned.
- 11752 H2O + rib_70_elo1_b1814_26_cplx -> 11752 EF-G.GDP + 11752 EF-Tu.GDP + 832 ala1_tRNA + 416 ala2_tRNA + 494 arg1_tRNA + 78 argX_tRNA + 546 asn1_tRNA + 624 asp1_tRNA + 234 cysT_tRNA + 26 fmet_tRNA + 260 gln1_tRNA + 52 gln2_tRNA + 780 glu1_tRNA + 988 gly1_tRNA + 26 glyT_tRNA + 130 glyU_tRNA + 23504 H+ + 312 hisR_tRNA + 650 ile1_tRNA + 650 leu1_tRNA + 26 leu2_tRNA + 130 leuU_tRNA + 26 leuW_tRNA + 52 leuZ_tRNA + 416 lys1_tRNA + 468 met1_tRNA + 58890 mg2 + 338 phe1_tRNA + 23504 Phosphate + 312 pro1_tRNA + 52 pro2_tRNA + 52 proL_tRNA + 78 proM_tRNA + rib_70_elo2_b1814_26_cplx + 104 ser1_tRNA + 182 ser2_tRNA + 104 ser3_tRNA + 104 serT_tRNA + 260 serV_tRNA + 338 thr1_tRNA + 78 thr2_tRNA + 52 thr3_tRNA + 52 trpT_tRNA + 416 tyr1_tRNA + 468 val1_tRNA + 286 val2_tRNA + 286 val3_tRNA. tl_elo_b1814_26_rib2, no gene assigned.
- 6118 EF-G.GTP + 551 EF-Tu.GTP.ala1-tRNA + 152 EF-Tu.GTP.ala2-tRNA + 266 EF-Tu.GTP.arg1-tRNA + 266 EF-Tu.GTP.asn1-tRNA + 380 EF-Tu.GTP.asp1-tRNA + 133 EF-Tu.GTP.gln1-tRNA + 437 EF-Tu.GTP.glu1-tRNA + 380 EF-Tu.GTP.gly1-tRNA + 19 EF-Tu.GTP.glyT-tRNA + 19 EF-Tu.GTP.glyU-tRNA + 76 EF-Tu.GTP.hisR-tRNA + 342 EF-Tu.GTP.ile1-tRNA + 19 EF-Tu.GTP.ile2-tRNA + 247 EF-Tu.GTP.leu1-tRNA + 38 EF-Tu.GTP.leu2-tRNA + 133 EF-Tu.GTP.leuU-tRNA + 57 EF-Tu.GTP.leuZ-tRNA + 475 EF-Tu.GTP.lys1-tRNA + 190 EF-Tu.GTP.met1-tRNA + 133 EF-Tu.GTP.phe1-tRNA + 114 EF-Tu.GTP.pro1-tRNA + 19 EF-Tu.GTP.pro2-tRNA + 19 EF-Tu.GTP.proL-tRNA + 171 EF-Tu.GTP.proM-tRNA + 38 EF-Tu.GTP.ser1-tRNA + 19 EF-Tu.GTP.ser2-tRNA + 19 EF-Tu.GTP.ser3-tRNA + 95 EF-Tu.GTP.serV-tRNA + 209 EF-Tu.GTP.thr1-tRNA + 38 EF-Tu.GTP.thr2-tRNA + 57 EF-Tu.GTP.thr3-tRNA + 114 EF-Tu.GTP.thrU-tRNA + 76 EF-Tu.GTP.trpT-tRNA + 95 EF-Tu.GTP.tyr1-tRNA + 228 EF-Tu.GTP.val1-tRNA + 171 EF-Tu.GTP.val2-tRNA + 323 EF-Tu.GTP.val3-tRNA + 30590 mg2 + rib_ini_b1817_19 -> rib_70_elo1_b1817_19_cplx. tl_elo_b1817_19_rib1, no gene assigned.
- 6099 H2O + rib_70_elo1_b1817_19_cplx -> 6099 EF-G.GDP + 6099 EF-Tu.GDP + 551 ala1_tRNA + 152 ala2_tRNA + 266 arg1_tRNA + 266 asn1_tRNA + 380 asp1_tRNA + 19 fmet_tRNA + 133 gln1_tRNA + 437 glu1_tRNA + 380 gly1_tRNA + 19 glyT_tRNA + 19 glyU_tRNA + 12198 H+ + 76 hisR_tRNA + 342 ile1_tRNA + 19 ile2_tRNA + 247 leu1_tRNA + 38 leu2_tRNA + 133 leuU_tRNA + 57 leuZ_tRNA + 456 lys1_tRNA + 190 met1_tRNA + 30590 mg2 + 133 phe1_tRNA + 12198 Phosphate + 114 pro1_tRNA + 19 pro2_tRNA + 19 proL_tRNA + 171 proM_tRNA + rib_70_elo2_b1817_19_cplx + 38 ser1_tRNA + 19 ser2_tRNA + 19 ser3_tRNA + 95 serV_tRNA + 209 thr1_tRNA + 38 thr2_tRNA + 57 thr3_tRNA + 114 thrU_tRNA + 76 trpT_tRNA + 95 tyr1_tRNA + 228 val1_tRNA + 171 val2_tRNA + 323 val3_tRNA. tl_elo_b1817_19_rib2, no gene assigned.
- 322 EF-G.GTP + 29 EF-Tu.GTP.ala1-tRNA + 8 EF-Tu.GTP.ala2-tRNA + 14 EF-Tu.GTP.arg1-tRNA + 14 EF-Tu.GTP.asn1-tRNA + 20 EF-Tu.GTP.asp1-tRNA + 7 EF-Tu.GTP.gln1-tRNA + 23 EF-Tu.GTP.glu1-tRNA + 20 EF-Tu.GTP.gly1-tRNA + EF-Tu.GTP.glyT-tRNA + EF-Tu.GTP.glyU-tRNA + 4 EF-Tu.GTP.hisR-tRNA + 18 EF-Tu.GTP.ile1-tRNA + EF-Tu.GTP.ile2-tRNA + 13 EF-Tu.GTP.leu1-tRNA + 2 EF-Tu.GTP.leu2-tRNA + 7 EF-Tu.GTP.leuU-tRNA + 3 EF-Tu.GTP.leuZ-tRNA + 25 EF-Tu.GTP.lys1-tRNA + 10 EF-Tu.GTP.met1-tRNA + 7 EF-Tu.GTP.phe1-tRNA + 6 EF-Tu.GTP.pro1-tRNA + EF-Tu.GTP.pro2-tRNA + EF-Tu.GTP.proL-tRNA + 9 EF-Tu.GTP.proM-tRNA + 2 EF-Tu.GTP.ser1-tRNA + EF-Tu.GTP.ser2-tRNA + EF-Tu.GTP.ser3-tRNA + 5 EF-Tu.GTP.serV-tRNA + 11 EF-Tu.GTP.thr1-tRNA + 2 EF-Tu.GTP.thr2-tRNA + 3 EF-Tu.GTP.thr3-tRNA + 6 EF-Tu.GTP.thrU-tRNA + 4 EF-Tu.GTP.trpT-tRNA + 5 EF-Tu.GTP.tyr1-tRNA + 12 EF-Tu.GTP.val1-tRNA + 9 EF-Tu.GTP.val2-tRNA + 17 EF-Tu.GTP.val3-tRNA + 1610 mg2 + rib_ini_b1817_1 -> rib_70_elo1_b1817_1_cplx. tl_elo_b1817_1_rib1, no gene assigned.
- 321 H2O + rib_70_elo1_b1817_1_cplx -> 321 EF-G.GDP + 321 EF-Tu.GDP + 29 ala1_tRNA + 8 ala2_tRNA + 14 arg1_tRNA + 14 asn1_tRNA + 20 asp1_tRNA + fmet_tRNA + 7 gln1_tRNA + 23 glu1_tRNA + 20 gly1_tRNA + glyT_tRNA + glyU_tRNA + 642 H+ + 4 hisR_tRNA + 18 ile1_tRNA + ile2_tRNA + 13 leu1_tRNA + 2 leu2_tRNA + 7 leuU_tRNA + 3 leuZ_tRNA + 24 lys1_tRNA + 10 met1_tRNA + 1610 mg2 + 7 phe1_tRNA + 642 Phosphate + 6 pro1_tRNA + pro2_tRNA + proL_tRNA + 9 proM_tRNA + rib_70_elo2_b1817_1_cplx + 2 ser1_tRNA + ser2_tRNA + ser3_tRNA + 5 serV_tRNA + 11 thr1_tRNA + 2 thr2_tRNA + 3 thr3_tRNA + 6 thrU_tRNA + 4 trpT_tRNA + 5 tyr1_tRNA + 12 val1_tRNA + 9 val2_tRNA + 17 val3_tRNA. tl_elo_b1817_1_rib2, no gene assigned.
- 2898 EF-G.GTP + 261 EF-Tu.GTP.ala1-tRNA + 72 EF-Tu.GTP.ala2-tRNA + 126 EF-Tu.GTP.arg1-tRNA + 126 EF-Tu.GTP.asn1-tRNA + 180 EF-Tu.GTP.asp1-tRNA + 63 EF-Tu.GTP.gln1-tRNA + 207 EF-Tu.GTP.glu1-tRNA + 180 EF-Tu.GTP.gly1-tRNA + 9 EF-Tu.GTP.glyT-tRNA + 9 EF-Tu.GTP.glyU-tRNA + 36 EF-Tu.GTP.hisR-tRNA + 162 EF-Tu.GTP.ile1-tRNA + 9 EF-Tu.GTP.ile2-tRNA + 117 EF-Tu.GTP.leu1-tRNA + 18 EF-Tu.GTP.leu2-tRNA + 63 EF-Tu.GTP.leuU-tRNA + 27 EF-Tu.GTP.leuZ-tRNA + 225 EF-Tu.GTP.lys1-tRNA + 90 EF-Tu.GTP.met1-tRNA + 63 EF-Tu.GTP.phe1-tRNA + 54 EF-Tu.GTP.pro1-tRNA + 9 EF-Tu.GTP.pro2-tRNA + 9 EF-Tu.GTP.proL-tRNA + 81 EF-Tu.GTP.proM-tRNA + 18 EF-Tu.GTP.ser1-tRNA + 9 EF-Tu.GTP.ser2-tRNA + 9 EF-Tu.GTP.ser3-tRNA + 45 EF-Tu.GTP.serV-tRNA + 99 EF-Tu.GTP.thr1-tRNA + 18 EF-Tu.GTP.thr2-tRNA + 27 EF-Tu.GTP.thr3-tRNA + 54 EF-Tu.GTP.thrU-tRNA + 36 EF-Tu.GTP.trpT-tRNA + 45 EF-Tu.GTP.tyr1-tRNA + 108 EF-Tu.GTP.val1-tRNA + 81 EF-Tu.GTP.val2-tRNA + 153 EF-Tu.GTP.val3-tRNA + 14490 mg2 + rib_ini_b1817_9 -> rib_70_elo1_b1817_9_cplx. tl_elo_b1817_9_rib1, no gene assigned.
- 2889 H2O + rib_70_elo1_b1817_9_cplx -> 2889 EF-G.GDP + 2889 EF-Tu.GDP + 261 ala1_tRNA + 72 ala2_tRNA + 126 arg1_tRNA + 126 asn1_tRNA + 180 asp1_tRNA + 9 fmet_tRNA + 63 gln1_tRNA + 207 glu1_tRNA + 180 gly1_tRNA + 9 glyT_tRNA + 9 glyU_tRNA + 5778 H+ + 36 hisR_tRNA + 162 ile1_tRNA + 9 ile2_tRNA + 117 leu1_tRNA + 18 leu2_tRNA + 63 leuU_tRNA + 27 leuZ_tRNA + 216 lys1_tRNA + 90 met1_tRNA + 14490 mg2 + 63 phe1_tRNA + 5778 Phosphate + 54 pro1_tRNA + 9 pro2_tRNA + 9 proL_tRNA + 81 proM_tRNA + rib_70_elo2_b1817_9_cplx + 18 ser1_tRNA + 9 ser2_tRNA + 9 ser3_tRNA + 45 serV_tRNA + 99 thr1_tRNA + 18 thr2_tRNA + 27 thr3_tRNA + 54 thrU_tRNA + 36 trpT_tRNA + 45 tyr1_tRNA + 108 val1_tRNA + 81 val2_tRNA + 153 val3_tRNA. tl_elo_b1817_9_rib2, no gene assigned.
- 3975 EF-G.GTP + 510 EF-Tu.GTP.ala1-tRNA + 90 EF-Tu.GTP.ala2-tRNA + 75 EF-Tu.GTP.arg1-tRNA + 210 EF-Tu.GTP.asn1-tRNA + 120 EF-Tu.GTP.asp1-tRNA + 30 EF-Tu.GTP.cysT-tRNA + 90 EF-Tu.GTP.gln1-tRNA + 45 EF-Tu.GTP.gln2-tRNA + 90 EF-Tu.GTP.glu1-tRNA + 345 EF-Tu.GTP.gly1-tRNA + 15 EF-Tu.GTP.glyT-tRNA + 15 EF-Tu.GTP.glyU-tRNA + 60 EF-Tu.GTP.hisR-tRNA + 480 EF-Tu.GTP.ile1-tRNA + 285 EF-Tu.GTP.leu1-tRNA + 105 EF-Tu.GTP.leuU-tRNA + 15 EF-Tu.GTP.leuW-tRNA + 45 EF-Tu.GTP.lys1-tRNA + 180 EF-Tu.GTP.met1-tRNA + 150 EF-Tu.GTP.phe1-tRNA + 75 EF-Tu.GTP.pro1-tRNA + 45 EF-Tu.GTP.pro2-tRNA + 15 EF-Tu.GTP.ser1-tRNA + 75 EF-Tu.GTP.ser2-tRNA + 15 EF-Tu.GTP.serT-tRNA + 45 EF-Tu.GTP.serV-tRNA + 150 EF-Tu.GTP.thr1-tRNA + 45 EF-Tu.GTP.thr2-tRNA + 15 EF-Tu.GTP.thr3-tRNA + 15 EF-Tu.GTP.thrU-tRNA + 30 EF-Tu.GTP.trpT-tRNA + 75 EF-Tu.GTP.tyr1-tRNA + 225 EF-Tu.GTP.val1-tRNA + 15 EF-Tu.GTP.val2-tRNA + 180 EF-Tu.GTP.val3-tRNA + 19875 mg2 + rib_ini_b1818_15 -> rib_70_elo1_b1818_15_cplx. tl_elo_b1818_15_rib1, no gene assigned.
- 3960 H2O + rib_70_elo1_b1818_15_cplx -> 3960 EF-G.GDP + 3960 EF-Tu.GDP + 510 ala1_tRNA + 90 ala2_tRNA + 75 arg1_tRNA + 210 asn1_tRNA + 105 asp1_tRNA + 30 cysT_tRNA + 15 fmet_tRNA + 90 gln1_tRNA + 45 gln2_tRNA + 90 glu1_tRNA + 345 gly1_tRNA + 15 glyT_tRNA + 15 glyU_tRNA + 7920 H+ + 60 hisR_tRNA + 480 ile1_tRNA + 285 leu1_tRNA + 105 leuU_tRNA + 15 leuW_tRNA + 45 lys1_tRNA + 180 met1_tRNA + 19875 mg2 + 150 phe1_tRNA + 7920 Phosphate + 75 pro1_tRNA + 45 pro2_tRNA + rib_70_elo2_b1818_15_cplx + 15 ser1_tRNA + 75 ser2_tRNA + 15 serT_tRNA + 45 serV_tRNA + 150 thr1_tRNA + 45 thr2_tRNA + 15 thr3_tRNA + 15 thrU_tRNA + 30 trpT_tRNA + 75 tyr1_tRNA + 225 val1_tRNA + 15 val2_tRNA + 180 val3_tRNA. tl_elo_b1818_15_rib2, no gene assigned.
- 265 EF-G.GTP + 34 EF-Tu.GTP.ala1-tRNA + 6 EF-Tu.GTP.ala2-tRNA + 5 EF-Tu.GTP.arg1-tRNA + 14 EF-Tu.GTP.asn1-tRNA + 8 EF-Tu.GTP.asp1-tRNA + 2 EF-Tu.GTP.cysT-tRNA + 6 EF-Tu.GTP.gln1-tRNA + 3 EF-Tu.GTP.gln2-tRNA + 6 EF-Tu.GTP.glu1-tRNA + 23 EF-Tu.GTP.gly1-tRNA + EF-Tu.GTP.glyT-tRNA + EF-Tu.GTP.glyU-tRNA + 4 EF-Tu.GTP.hisR-tRNA + 32 EF-Tu.GTP.ile1-tRNA + 19 EF-Tu.GTP.leu1-tRNA + 7 EF-Tu.GTP.leuU-tRNA + EF-Tu.GTP.leuW-tRNA + 3 EF-Tu.GTP.lys1-tRNA + 12 EF-Tu.GTP.met1-tRNA + 10 EF-Tu.GTP.phe1-tRNA + 5 EF-Tu.GTP.pro1-tRNA + 3 EF-Tu.GTP.pro2-tRNA + EF-Tu.GTP.ser1-tRNA + 5 EF-Tu.GTP.ser2-tRNA + EF-Tu.GTP.serT-tRNA + 3 EF-Tu.GTP.serV-tRNA + 10 EF-Tu.GTP.thr1-tRNA + 3 EF-Tu.GTP.thr2-tRNA + EF-Tu.GTP.thr3-tRNA + EF-Tu.GTP.thrU-tRNA + 2 EF-Tu.GTP.trpT-tRNA + 5 EF-Tu.GTP.tyr1-tRNA + 15 EF-Tu.GTP.val1-tRNA + EF-Tu.GTP.val2-tRNA + 12 EF-Tu.GTP.val3-tRNA + 1325 mg2 + rib_ini_b1818_1 -> rib_70_elo1_b1818_1_cplx. tl_elo_b1818_1_rib1, no gene assigned.
- 264 H2O + rib_70_elo1_b1818_1_cplx -> 264 EF-G.GDP + 264 EF-Tu.GDP + 34 ala1_tRNA + 6 ala2_tRNA + 5 arg1_tRNA + 14 asn1_tRNA + 7 asp1_tRNA + 2 cysT_tRNA + fmet_tRNA + 6 gln1_tRNA + 3 gln2_tRNA + 6 glu1_tRNA + 23 gly1_tRNA + glyT_tRNA + glyU_tRNA + 528 H+ + 4 hisR_tRNA + 32 ile1_tRNA + 19 leu1_tRNA + 7 leuU_tRNA + leuW_tRNA + 3 lys1_tRNA + 12 met1_tRNA + 1325 mg2 + 10 phe1_tRNA + 528 Phosphate + 5 pro1_tRNA + 3 pro2_tRNA + rib_70_elo2_b1818_1_cplx + ser1_tRNA + 5 ser2_tRNA + serT_tRNA + 3 serV_tRNA + 10 thr1_tRNA + 3 thr2_tRNA + thr3_tRNA + thrU_tRNA + 2 trpT_tRNA + 5 tyr1_tRNA + 15 val1_tRNA + val2_tRNA + 12 val3_tRNA. tl_elo_b1818_1_rib2, no gene assigned.
- 1855 EF-G.GTP + 238 EF-Tu.GTP.ala1-tRNA + 42 EF-Tu.GTP.ala2-tRNA + 35 EF-Tu.GTP.arg1-tRNA + 98 EF-Tu.GTP.asn1-tRNA + 56 EF-Tu.GTP.asp1-tRNA + 14 EF-Tu.GTP.cysT-tRNA + 42 EF-Tu.GTP.gln1-tRNA + 21 EF-Tu.GTP.gln2-tRNA + 42 EF-Tu.GTP.glu1-tRNA + 161 EF-Tu.GTP.gly1-tRNA + 7 EF-Tu.GTP.glyT-tRNA + 7 EF-Tu.GTP.glyU-tRNA + 28 EF-Tu.GTP.hisR-tRNA + 224 EF-Tu.GTP.ile1-tRNA + 133 EF-Tu.GTP.leu1-tRNA + 49 EF-Tu.GTP.leuU-tRNA + 7 EF-Tu.GTP.leuW-tRNA + 21 EF-Tu.GTP.lys1-tRNA + 84 EF-Tu.GTP.met1-tRNA + 70 EF-Tu.GTP.phe1-tRNA + 35 EF-Tu.GTP.pro1-tRNA + 21 EF-Tu.GTP.pro2-tRNA + 7 EF-Tu.GTP.ser1-tRNA + 35 EF-Tu.GTP.ser2-tRNA + 7 EF-Tu.GTP.serT-tRNA + 21 EF-Tu.GTP.serV-tRNA + 70 EF-Tu.GTP.thr1-tRNA + 21 EF-Tu.GTP.thr2-tRNA + 7 EF-Tu.GTP.thr3-tRNA + 7 EF-Tu.GTP.thrU-tRNA + 14 EF-Tu.GTP.trpT-tRNA + 35 EF-Tu.GTP.tyr1-tRNA + 105 EF-Tu.GTP.val1-tRNA + 7 EF-Tu.GTP.val2-tRNA + 84 EF-Tu.GTP.val3-tRNA + 9275 mg2 + rib_ini_b1818_7 -> rib_70_elo1_b1818_7_cplx. tl_elo_b1818_7_rib1, no gene assigned.
- 1848 H2O + rib_70_elo1_b1818_7_cplx -> 1848 EF-G.GDP + 1848 EF-Tu.GDP + 238 ala1_tRNA + 42 ala2_tRNA + 35 arg1_tRNA + 98 asn1_tRNA + 49 asp1_tRNA + 14 cysT_tRNA + 7 fmet_tRNA + 42 gln1_tRNA + 21 gln2_tRNA + 42 glu1_tRNA + 161 gly1_tRNA + 7 glyT_tRNA + 7 glyU_tRNA + 3696 H+ + 28 hisR_tRNA + 224 ile1_tRNA + 133 leu1_tRNA + 49 leuU_tRNA + 7 leuW_tRNA + 21 lys1_tRNA + 84 met1_tRNA + 9275 mg2 + 70 phe1_tRNA + 3696 Phosphate + 35 pro1_tRNA + 21 pro2_tRNA + rib_70_elo2_b1818_7_cplx + 7 ser1_tRNA + 35 ser2_tRNA + 7 serT_tRNA + 21 serV_tRNA + 70 thr1_tRNA + 21 thr2_tRNA + 7 thr3_tRNA + 7 thrU_tRNA + 14 trpT_tRNA + 35 tyr1_tRNA + 105 val1_tRNA + 7 val2_tRNA + 84 val3_tRNA. tl_elo_b1818_7_rib2, no gene assigned.